Sulfur metabolism in Aeromonas veronii
Subsystem of 654.213 (emmamglass/ProbioticsAndWomensHealth), a genome-scale metabolic model of Aeromonas veronii. It holds 7 reactions and 13 genes.
The model file names no subsystems; reactions are grouped by the subsystem or pathway that their identifiers have in BiGG, VMH, KEGG or MetaCyc, so a group may be only a fragment of its pathway.
Gene identifiers with a prefix, such as dvm:DvMF_1612, appear to be sequence matches in KEGG and can belong to other species.

1. dimethyl sulfide:menaquinone oxidoreductase (rxn16343_c), EC 1.8.5.3
   Methyl sulfide + mql7 + H2O <-> DMSO + Menaquinol  (cytosol)
   Genes: dvm:DvMF_1612 or pgb:H744_1c1118 or baci:B1NLA3E_19170 or vig:BKP57_14575

2. Phosphoadenylyl-Sulfate Reductase (Thioredoxin) (rxn33736_c), EC 1.8.4.8
   3-phosphoadenylylsulfate + trdrd <-> Adenosine 3-5-bisphosphate + H+ + Sulfite + trdox  (cytosol)
   Genes: avo:AMS64_06070 or metc:MTCT_0429

3. Sulfite:ferricytochrome-c oxidoreductase (rxn00378_c), EC 1.8.2.1
   H2O + Sulfite + 2 Cytochrome c3+ <-> Sulfate + 3 H+ + 2 Cytochrome c2+  (cytosol)
   Genes: pue:FV140_19685

4. hydrogen-sulfide:flavocytochrome c oxidoreductase (rxn16341_c), EC 1.8.2.3
   2 Cytochrome c3+ + H2S <-> S + H+ + 2 Cytochrome c2+  (cytosol)
   Genes: limn:HKT17_04560 or amon:H9L24_21430

5. thiosulfate:cyanide sulfurtranserase (rxn01416_c), EC 2.8.1.1
   HCN + H2S2O3 <-> Thiocyanate + H+ + Sulfite  (cytosol)
   Genes: avr:B565_3959 or dwd:DSCW_27300

6. 3'-Phospho-5'-Adenylyl Sulfate 3'-Phosphohydrolase (rxn33222_c), EC 3.1.3.7
   H2O + 3-phosphoadenylylsulfate -> Phosphate + APS  (cytosol)
   Genes: aem:CK911_00720 or avr:B565_3564

7. L-Homocysteine Hydrogen-Sulfide-Lyase (Deaminating; 2-Oxobutanoate-Forming) (rxn00949_c), EC 4.4.1.2
   H2O + Homocysteine -> NH3 + H+ + 2-Oxobutyrate + H2S  (cytosol)